Nitrogen metabolism in an organism or community that the file does not name
Subsystem of ModelinRefCondition_pgp181_c (bgoli/cbmpy-dev), a genome-scale metabolic model of an organism or community that the file does not name. It holds 5 reactions.
The model file names no subsystems; reactions are grouped by the subsystem or pathway that their identifiers have in BiGG, VMH, KEGG or MetaCyc, so a group may be only a fragment of its pathway.

- 2 H+ + 2 Reduced ferredoxin + Nitrate → H2O + 2 Oxidized ferredoxin + Nitric acid in the cytosol. ferredoxin-nitrate reductase (EC 1.7.7.2), no gene assigned.
- 8 H+ + 6 Reduced ferredoxin + Nitric acid → 2 H2O + Ammonium + 6 Oxidized ferredoxin in the cytosol. Ferredoxin-Nitrite Reductase (EC 1.7.7.1), no gene assigned.
- 3 H+ + Bicarbonate + Cyanate → 2 CO2 + Ammonium in the cytosol. Cyanate aminohydrolase (EC 4.2.1.104), no gene assigned.
- 2 H+ + 2-Oxoglutarate + L-Glutamine + 2 Reduced ferredoxin → 2 L-Glutamate + 2 Oxidized ferredoxin in the cytosol. L-glutamate_ferredoxin oxidoreductase (EC 1.4.7.1), no gene assigned.
- NADH + CO2 + Ammonium + 5,10-Methylenetetrahydrofolate → NAD+ + 5,6,7,8-Tetrahydrofolate + Glycine in the cytosol. glycine cleavage system, cytosol (EC 1.4.4.2, 1.8.1.4, 2.1.2.10), no gene assigned.